Terpenoid backbone biosynthesis in an organism or community that the file does not name
Subsystem of SRR9220405.asm1 (Gibbons-Lab/2021_microbiome_course_data), a genome-scale metabolic model of an organism or community that the file does not name. It holds 6 reactions and 4 genes.
The model file names no subsystems; reactions are grouped by the subsystem or pathway that their identifiers have in BiGG, VMH, KEGG or MetaCyc, so a group may be only a fragment of its pathway.

1. MECDPDH4E
   2-C-methyl-D-erythritol 2,4-cyclodiphosphate + Reduced ferredoxin + H+ <-> Oxidized ferredoxin + 1-hydroxy-2-methyl-2-(E)-butenyl 4-diphosphate + H2O  (cytosol)
   Genes: k141_0_67

2. 1-hydroxy-2-methyl-2-(E)-butenyl 4-diphosphate reductase (dmpp) (DMPPS_syn), EC 1.17.1.2
   1-hydroxy-2-methyl-2-(E)-butenyl 4-diphosphate + H+ + NADPH -> Dimethylallyl diphosphate + H2O + NADP+  (cytosol)
   Genes: k141_138_56

3. 1-hydroxy-2-methyl-2-(E)-butenyl 4-diphosphate reductase (ipdp) (IPDPS_syn), EC 1.17.1.2
   1-hydroxy-2-methyl-2-(E)-butenyl 4-diphosphate + H+ + NADPH -> H2O + Isopentenyl diphosphate + NADP+  (cytosol)
   Genes: k141_138_56

4. Geranylgeranyltranstransferase (GGTT), EC 2.5.1.81
   Geranylgeranyl diphosphate + Isopentenyl diphosphate -> All trans Pentaprenyl diphosphate + Diphosphate  (cytosol)
   Genes: k141_175_72 or k141_184_170

5. Trans pentaprenyltranstransferase (PPTT), EC 2.5.1.-
   Isopentenyl diphosphate + All trans Pentaprenyl diphosphate -> All trans Hexaprenyl diphosphate + Diphosphate  (cytosol)
   Genes: k141_184_170

6. 2C-methyl-D-erythritol 2,4 cyclodiphosphate dehydratase (MECDPDH_syn)
   2-C-methyl-D-erythritol 2,4-cyclodiphosphate + NADPH -> 1-hydroxy-2-methyl-2-(E)-butenyl 4-diphosphate + H2O + NADP+  (cytosol)
   Genes: k141_0_67

Genes: k141_138_56, k141_175_72, k141_184_170, k141_0_67